Aminobenzoate degradation in an organism or community that the file does not name
Subsystem of 1496.6009.PATRIC.KEGGprot.bhi (csbl/cdifficile_diet_interactions), a genome-scale metabolic model of an organism or community that the file does not name. It holds 4 reactions and 8 genes.
The model file names no subsystems; reactions are grouped by the subsystem or pathway that their identifiers have in BiGG, VMH, KEGG or MetaCyc, so a group may be only a fragment of its pathway.
The model names genes by KEGG entries, such as din:Selin_2041. These are probably homologs, not this organism's own genes.

1. 4-Hydroxybenzoate Carboxy-Lyase (Phenol-Forming), EC 4.1.1.61
   4-Hydroxybenzoate + H+ -> Phenol + CO2  (cytosol)
   Genes: din:Selin_2041

2. Acylamide aminohydrolase, EC 3.5.1.4
   Benzamide + H2O -> NH3 + Benzoate  (cytosol)
   Genes: fbt:D770_25305 or vei:Veis_0353 or lagg:B0E33_10030

3. Nitrile aminohydrolase, EC 3.5.5.1
   Cyanobenzene + 2 H2O <-> NH3 + Benzoate  (cytosol)
   Genes: cdf:CD630_28420 or lrs:PX52LOC_04805

4. 3-hydroxy-5-oxohexanoyl-CoA:acetate CoA-transferase, EC 2.8.3.-, 2.8.3.8
   3-Hydroxy-5-oxohexanoate + Acetyl-CoA <-> 3-Hydroxy-5-oxohexanoyl-CoA + Acetate  (cytosol)
   Genes: cdf:CD630_26780 or cdc:CD196_2518

Genes: din:Selin_2041, fbt:D770_25305, vei:Veis_0353, lagg:B0E33_10030, cdf:CD630_28420, lrs:PX52LOC_04805, cdf:CD630_26780, cdc:CD196_2518